TgondiiRH (maureencarey/paradigm): Nucleotide Salvage Pathway
Organism: an organism or community that the file does not name
16 reactions.
The model file names no subsystems; reactions are grouped by the subsystem or pathway that their identifiers have in BiGG, VMH, KEGG or MetaCyc, so a group may be only a fragment of its pathway.

1. Cytidylate kinase (CMP), EC 2.7.4.14, 2.7.4.25
   ATP + CMP → ADP + CDP  (cytosol)

2. Nucleoside-diphosphate kinase (ATP:CDP), EC 2.7.4.6
   ATP + CDP → ADP + CTP  (cytosol)

3. CMP nucleosidase, EC 3.2.2.10
   CMP + H2O → Cytosine + Alpha-D-Ribose 5-phosphate  (cytosol)

4. Cytosine deaminase, EC 3.5.4.1
   Cytosine + H2O + H+ → Ammonium + Uracil  (cytosol)

5. Pyrimidine oxygenase
   H+ + Nicotinamide adenine dinucleotide - reduced + O2 + Uracil → Nicotinamide adenine dinucleotide + Ureidoacrylate peracid  (cytosol)

6. Peroxyureidoacrylate hydrolase, EC 3.5.1.110
   H2O + Ureidoacrylate peracid → Carbamate + H+ + Peroxyaminoacrylate  (cytosol)

7. Carbamate deaminase, EC 4.2.1.104, 3.5.1.110
   Carbamate + 2 H+ → CO2 + Ammonium  (cytosol)

8. Peroxyaminoacrylate reductase
   Nicotinamide adenine dinucleotide - reduced + Peroxyaminoacrylate → 3-Aminoacrylate + H2O + Nicotinamide adenine dinucleotide  (cytosol)

9. 3-aminoacrylate hydrolase, EC 3.5.1.-
   3-Aminoacrylate + H2O + H+ → Malonate semialdehyde + Ammonium  (cytosol)

10. Adenylate kinase, EC 2.7.4.3
   AMP + ATP ⇌ 2 ADP  (cytosol)

11. UMP kinase, EC 2.7.4.14, 2.7.4.4, 2.7.4.22
   ATP + UMP → ADP + UDP  (cytosol)

12. Nucleoside-diphosphate kinase (ATP:UDP), EC 2.7.4.6
   ATP + UDP → ADP + UTP  (cytosol)

13. 5'-nucleotidase (dTMP), EC 3.1.3.35, 3.1.3.5, 3.1.3.89
   DTMP + H2O → Phosphate + Thymidine  (cytosol)

14. Thymidine phosphorylase, EC 2.4.2.2, 2.4.2.4
   Phosphate + Thymidine → 2-Deoxy-D-ribose 1-phosphate + Thymine  (cytosol)

15. Purine-nucleoside phosphorylase (Adenosine), EC 2.4.2.1
   Adenosine + Phosphate ⇌ Adenine + Alpha-D-Ribose 1-phosphate  (cytosol)

16. Adenosine kinase, EC 2.7.1.20, 2.7.1.74
   Adenosine + ATP → ADP + AMP + H+  (cytosol)